EMBL GEMs Staphylococcus sciuri FDAARGOS 285: 4 hydroxyphenylacetate catabolism
Organism: Staphylococcus sciuri FDAARGOS 285
4 reactions and 1 gene.
The model file names no subsystems; reactions are grouped by the subsystem or pathway that their identifiers have in BiGG, VMH, KEGG or MetaCyc, so a group may be only a fragment of its pathway.

- Flavin adenine dinucleotide reduced + O2 + 4-Hydroxyphenylacetate -> Flavin adenine dinucleotide oxidized + H2O + 3-4-Dihydroxyphenylacetate in the cytosol. 4 hydroxyphenylacetate 3 monooxygenase FADH2 (EC 1.14.14.9), no gene assigned.
- O2 + 3-4-Dihydroxyphenylacetate -> H+ + 2-Hydroxy-5-carboxymethylmuconate-Semialdehyde in the cytosol. 3 4 dihydroxyphenylacetate 2 3 dioxygenase (EC 1.13.11.15), no gene assigned.
- 5-Carboxymethyl-2-hydroxymuconate -> 5-Carboxy-2-oxohept-3-enedioate in the cytosol. 5 carboxymethyl 2 hydroxymuconate delta isomerase (EC 5.3.3.10), no gene assigned.
- H+ + 5-Carboxy-2-oxohept-3-enedioate -> CO2 + 2-Hydroxyhepta-2-4-dienedioate in the cytosol. 5 carboxy 2 oxohept 3 enedioate decarboxylation, encoded by WP_037588862.1.